Membrane Lipid Metabolism in an organism or community that the file does not name
Subsystem of SRR9220400.asm1 (Gibbons-Lab/2021_microbiome_course_data), a genome-scale metabolic model of an organism or community that the file does not name. It holds 57 reactions and 22 genes.
The model file names no subsystems; reactions are grouped by the subsystem or pathway that their identifiers have in BiGG, VMH, KEGG or MetaCyc, so a group may be only a fragment of its pathway.

1. Acyl-CoA dehydrogenase (octadecanoyl-CoA)
   FAD + Stearoyl-CoA (n-C18:0CoA) <=> FADH2 + Trans-Octadec-2-enoyl-CoA  (cytosol)
   Genes: k141_137_6 or k141_139_206
   Rhea 40843, 40844; MetaNetX MNXR95317

2. 3-cis-2-trans-enoyl-CoA isomerase, EC 5.3.3.8
   Octadecenoyl-CoA (n-C18:1CoA) <=> Trans-Octadec-2-enoyl-CoA  (cytosol)
   Genes: k141_122_13 or k141_139_203 or k141_144_5
   MetaNetX MNXR96942

3. 3-hydroxyacyl-CoA dehydratase (3-hydroxyoctadecanoyl-CoA), EC 4.2.1.134, 4.2.1.17
   (S)-3-Hydroxyoctadecanoyl-CoA <=> H2O + Trans-Octadec-2-enoyl-CoA  (cytosol)
   Genes: k141_115_135 or k141_122_13 or k141_139_203 or k141_144_5
   MetaNetX MNXR97893

4. 3-cis-2-trans-enoyl-CoA isomerase, EC 5.3.3.8
   Tetradecenoyl-CoA (n-C14:1CoA) <=> Trans-Tetradec-2-enoyl-CoA  (cytosol)
   Genes: k141_122_13 or k141_139_203 or k141_144_5
   MetaNetX MNXR96940

5. Acyl-CoA dehydrogenase (tetradecanoyl-CoA), EC 1.3.3.6, 1.3.8.7, 1.3.8.8, 1.3.8.9, 1.3.99.-, 1.3.99.3
   FAD + Tetradecanoyl-CoA (n-C14:0CoA) <=> FADH2 + Trans-Tetradec-2-enoyl-CoA  (cytosol)
   Genes: k141_137_6 or k141_139_206
   Rhea 28358, 28359; KEGG R03990; MetaNetX MNXR95300

6. 3-hydroxyacyl-CoA dehydratase (3-hydroxytetradecanoyl-CoA), EC 4.2.1.17, 4.2.1.74
   (S)-3-Hydroxytetradecanoyl-CoA <=> H2O + Trans-Tetradec-2-enoyl-CoA  (cytosol)
   Genes: k141_108_68 or k141_115_135 or k141_122_13 or k141_139_203 or k141_144_5
   Rhea 31171, 31172; KEGG R04740; MetaNetX MNXR97891

7. 3-cis-2-trans-enoyl-CoA isomerase, EC 5.3.3.8
   Hexadecenoyl-CoA (n-C16:1CoA) <=> Trans-Hexadec-2-enoyl-CoA  (cytosol)
   Genes: k141_122_13 or k141_139_203 or k141_144_5
   MetaNetX MNXR96941

8. Acyl-CoA dehydrogenase (hexadecanoyl-CoA), EC 1.3.3.6, 1.3.8.7, 1.3.8.8, 1.3.8.9, 1.3.99.-, 1.3.99.3
   FAD + Palmitoyl-CoA (n-C16:0CoA) <=> FADH2 + Trans-Hexadec-2-enoyl-CoA  (cytosol)
   Genes: k141_137_6 or k141_139_206
   Rhea 30747, 30748; KEGG R01279; MetaNetX MNXR95301

9. 3-hydroxyacyl-CoA dehydratase (3-hydroxyhexadecanoyl-CoA), EC 4.2.1.17, 4.2.1.74
   (S)-3-Hydroxyhexadecanoyl-CoA <=> H2O + Trans-Hexadec-2-enoyl-CoA  (cytosol)
   Genes: k141_108_68 or k141_115_135 or k141_122_13 or k141_139_203 or k141_144_5
   Rhea 31163, 31164; KEGG R04738; MetaNetX MNXR97892

10. 3-ketoacyl-CoA thiolase
   3-Oxododecanoyl-CoA + CoA => Acetyl-CoA + Decanoyl-CoA (n-C10:0CoA)  (cytosol)
   Genes: k141_103_156 or k141_115_134 or k141_144_6

11. Acetyl-CoA C-acetyltransferase, EC 2.3.1.9
   2 Acetyl-CoA <=> Acetoacetyl-CoA + CoA  (cytosol)
   Genes: k141_103_156 or k141_108_159 or k141_115_134 or k141_144_6
   Rhea 21036, 21037; KEGG R00238; MetaNetX MNXR95194

12. 3-hydroxyacyl-CoA dehydrogenase (acetoacetyl-CoA), EC 1.1.1.35
   Acetoacetyl-CoA + H+ + NADH <=> (S)-3-Hydroxybutanoyl-CoA + NAD+  (cytosol)
   Genes: k141_115_135 or k141_132_178 or k141_144_5
   Rhea 30799, 30800; KEGG R01975; MetaNetX MNXR100541

13. 3-hydroxyacyl-CoA dehydratase (3-hydroxybutanoyl-CoA), EC 4.2.1.150, 4.2.1.17, 4.2.1.55
   (S)-3-Hydroxybutanoyl-CoA <=> Crotonoyl-CoA + H2O  (cytosol)
   Genes: k141_115_135 or k141_122_13 or k141_139_203 or k141_144_5
   Rhea 26558, 26559; KEGG R03026; MetaNetX MNXR97883

14. Acyl-CoA dehydrogenase (butanoyl-CoA)
   Crotonoyl-CoA + FADH2 => Butanoyl-CoA + FAD  (cytosol)
   Genes: k141_130_84 or k141_130_88

15. Acetyl-CoA C-acyltransferase (butanoyl-CoA) (r), EC 2.3.1.16, 2.3.1.9
   Acetyl-CoA + Butanoyl-CoA <=> 3-Oxohexanoyl-CoA + CoA  (cytosol)
   Genes: k141_103_156 or k141_108_159 or k141_115_134 or k141_144_6
   Rhea 31111, 31112; KEGG R01177; MetaNetX MNXR95196

16. 3-ketoacyl-CoA thiolase
   3-Oxohexanoyl-CoA + CoA => Acetyl-CoA + Butanoyl-CoA  (cytosol)
   Genes: k141_103_156 or k141_115_134 or k141_144_6

17. Acetyl-CoA C-acyltransferase (hexanoyl-CoA) (r), EC 2.3.1.9
   Acetyl-CoA + Hexanoyl-CoA (n-C6:0CoA) <=> 3-Oxooctanoyl-CoA + CoA  (cytosol)
   Genes: k141_103_156 or k141_108_159 or k141_115_134 or k141_144_6
   MetaNetX MNXR95197

18. 3-ketoacyl-CoA thiolase
   3-Oxooctanoyl-CoA + CoA => Acetyl-CoA + Hexanoyl-CoA (n-C6:0CoA)  (cytosol)
   Genes: k141_103_156 or k141_115_134 or k141_144_6

19. Acetyl-CoA C-acyltransferase (octanoyl-CoA) (r), EC 2.3.1.16, 2.3.1.9
   Acetyl-CoA + Octanoyl-CoA (n-C8:0CoA) <=> 3-Oxodecanoyl-CoA + CoA  (cytosol)
   Genes: k141_103_156 or k141_108_159 or k141_115_134 or k141_144_6
   Rhea 31087, 31088; KEGG R03778; MetaNetX MNXR95198

20. 3-ketoacyl-CoA thiolase
   3-Oxodecanoyl-CoA + CoA => Acetyl-CoA + Octanoyl-CoA (n-C8:0CoA)  (cytosol)
   Genes: k141_103_156 or k141_115_134 or k141_144_6

21. Acetyl-CoA C-acyltransferase (decanoyl-CoA) (r), EC 2.3.1.9
   Acetyl-CoA + Decanoyl-CoA (n-C10:0CoA) <=> 3-Oxododecanoyl-CoA + CoA  (cytosol)
   Genes: k141_103_156 or k141_108_159 or k141_115_134 or k141_144_6
   MetaNetX MNXR95199

22. 3-hydroxyacyl-CoA dehydrogenase (3-oxododecanoyl-CoA), EC 1.1.1.211, 1.1.1.35
   3-Oxododecanoyl-CoA + H+ + NADH <=> (S)-3-Hydroxydodecanoyl-CoA + NAD+  (cytosol)
   Genes: k141_115_135 or k141_144_5
   Rhea 31179, 31180; KEGG R04741; MetaNetX MNXR100546

23. 3-hydroxyacyl-CoA dehydratase (3-hydroxydodecanoyl-CoA), EC 4.2.1.17, 4.2.1.74
   (S)-3-Hydroxydodecanoyl-CoA <=> Trans-Dodec-2-enoyl-CoA + H2O  (cytosol)
   Genes: k141_115_135 or k141_122_13 or k141_139_203 or k141_144_5
   Rhea 31075, 31076; KEGG R04170; MetaNetX MNXR97890

24. Acyl-CoA dehydrogenase (dodecanoyl-CoA), EC 1.3.3.6, 1.3.8.7, 1.3.8.8, 1.3.99.-, 1.3.99.3
   Dodecanoyl-CoA (n-C12:0CoA) + FAD <=> Trans-Dodec-2-enoyl-CoA + FADH2  (cytosol)
   Genes: k141_137_6 or k141_139_206
   Rhea 31039, 31040; KEGG R03857; MetaNetX MNXR95299

25. 3-hydroxyacyl-CoA dehydrogenase (3-oxododecanoyl-CoA), EC 1.1.1.211, 1.1.1.35
   (S)-3-Hydroxydodecanoyl-CoA + NAD+ => 3-Oxododecanoyl-CoA + H+ + NADH  (cytosol)
   Genes: k141_115_135 or k141_144_5
   Rhea 31179, 31180; KEGG R04741; MetaNetX MNXR100546

26. Acetyl-CoA C-acyltransferase (dodecanoyl-CoA) (r), EC 2.3.1.16, 2.3.1.9
   Acetyl-CoA + Dodecanoyl-CoA (n-C12:0CoA) <=> 3-Oxotetradecanoyl-CoA + CoA  (cytosol)
   Genes: k141_103_156 or k141_108_159 or k141_115_134 or k141_144_6
   Rhea 31091, 31092; KEGG R03858; MetaNetX MNXR95201

27. 3-ketoacyl-CoA thiolase
   3-Oxotetradecanoyl-CoA + CoA => Acetyl-CoA + Dodecanoyl-CoA (n-C12:0CoA)  (cytosol)
   Genes: k141_103_156 or k141_115_134 or k141_144_6

28. Acetyl-CoA C-acyltransferase (tetradecanoyl-CoA) (r), EC 2.3.1.155, 2.3.1.16, 2.3.1.9
   Acetyl-CoA + Tetradecanoyl-CoA (n-C14:0CoA) <=> 3-Oxohexadecanoyl-CoA + CoA  (cytosol)
   Genes: k141_103_156 or k141_108_159 or k141_115_134 or k141_144_6
   Rhea 18161, 18162; KEGG R03991; MetaNetX MNXR95203

29. 3-ketoacyl-CoA thiolase
   3-Oxohexadecanoyl-CoA + CoA => Acetyl-CoA + Tetradecanoyl-CoA (n-C14:0CoA)  (cytosol)
   Genes: k141_103_156 or k141_115_134 or k141_144_6

30. Acetyl-CoA acyltransferase (hexadecanoyl-CoA), (r)
   3-Oxooctadecanoyl-CoA + CoA <=> Acetyl-CoA + Palmitoyl-CoA (n-C16:0CoA)  (cytosol)
   Genes: k141_103_156 or k141_108_159 or k141_115_134 or k141_144_6
   Rhea 35279, 35280; MetaNetX MNXR95204

31. Acetyl-CoA carboxylase, EC 6.4.1.2
   Acetyl-CoA + ATP + Bicarbonate => ADP + H+ + Malonyl CoA + Phosphate  (cytosol)
   Genes: k141_115_159 or k141_139_347 or k141_177_231 or k141_177_232 or (k141_115_159 and k141_177_232) or (k141_139_347 and k141_177_232) or (k141_177_231 and k141_177_232) or (k141_115_159 and k141_139_347 and k141_177_231 and k141_177_232)
   Rhea 11308, 11309; KEGG R00742; MetaNetX MNXR95219

32. Malonyl-CoA-ACP transacylase, EC 2.3.1.-, 2.3.1.0, 2.3.1.39, 2.3.1.85, 2.3.1.86
   Acyl carrier protein + Malonyl CoA <=> CoA + Malonyl-[acyl-carrier protein]  (cytosol)
   Genes: k141_116_4 or k141_130_365 or (k141_116_2 and k141_116_4)
   KEGG R01626; MetaNetX MNXR101421

33. Acetyl-CoA:oxalate CoA-transferase
   Acetyl-CoA + Oxalate <=> Acetate + Oxalyl-CoA  (cytosol)
   Genes: k141_115_118

34. Acetyl-CoA C-acyltransferase (3-oxovaleryl-CoA)
   Acetyl-CoA + Propanoyl-CoA <=> 3-Ocopentanoyl-CoA + CoA  (cytosol)
   Genes: k141_103_156 or k141_108_159 or k141_144_6
   MetaNetX MNXR105195

35. 3-hydroxyacyl-CoA dehydrogenase (3-hydroxyacyl-CoA dehydrogenase (3-oxovaleryl-CoA))
   3-Ocopentanoyl-CoA + H+ + NADH <=> 3-Hydroxypentoyl-CoA + NAD+  (cytosol)
   Genes: k141_144_5
   MetaNetX MNXR100745

36. 3-hydroxyacyl-CoA dehydratase (3-hydroxypentanoyl-CoA)
   3-Hydroxypentoyl-CoA <=> H2O + Pent-2-enoyl-CoA  (cytosol)
   Genes: k141_122_13 or k141_139_203 or k141_144_5
   MetaNetX MNXR105198

37. 3-hydroxyacyl-CoA dehydrogenase (3-oxohexadecanoyl-CoA), EC 1.1.1.211, 1.1.1.35
   3-Oxohexadecanoyl-CoA + H+ + NADH <=> (S)-3-Hydroxyhexadecanoyl-CoA + NAD+  (cytosol)
   Genes: k141_115_135 or k141_144_5
   Rhea 31159, 31160; KEGG R04737; MetaNetX MNXR100548

38. 3-hydroxyacyl-CoA dehydrogenase (3-oxohexadecanoyl-CoA), EC 1.1.1.211, 1.1.1.35
   (S)-3-Hydroxyhexadecanoyl-CoA + NAD+ => 3-Oxohexadecanoyl-CoA + H+ + NADH  (cytosol)
   Genes: k141_115_135 or k141_144_5
   Rhea 31159, 31160; KEGG R04737; MetaNetX MNXR100548

39. 3-hydroxyacyl-CoA dehydrogenase (3-oxotetradecanoyl-CoA), EC 1.1.1.211, 1.1.1.35
   3-Oxotetradecanoyl-CoA + H+ + NADH <=> (S)-3-Hydroxytetradecanoyl-CoA + NAD+  (cytosol)
   Genes: k141_115_135 or k141_144_5
   Rhea 31167, 31168; KEGG R04739; MetaNetX MNXR100547

40. 3-hydroxyacyl-CoA dehydrogenase (3-oxotetradecanoyl-CoA), EC 1.1.1.211, 1.1.1.35
   (S)-3-Hydroxytetradecanoyl-CoA + NAD+ => 3-Oxotetradecanoyl-CoA + H+ + NADH  (cytosol)
   Genes: k141_115_135 or k141_144_5
   Rhea 31167, 31168; KEGG R04739; MetaNetX MNXR100547

41. Acyl-CoA dehydrogenase (octanoyl-CoA), EC 1.3.3.6, 1.3.8.7, 1.3.8.8, 1.3.99.-, 1.3.99.3
   FAD + Octanoyl-CoA (n-C8:0CoA) <=> FADH2 + Trans-Oct-2-enoyl-CoA  (cytosol)
   Genes: k141_137_6 or k141_139_206
   Rhea 30943, 30944; KEGG R03777; MetaNetX MNXR95304

42. 3-hydroxyacyl-CoA dehydratase (3-hydroxyoctanoyl-CoA), EC 4.2.1.17, 4.2.1.74
   (S)-3-Hydroxyoctanoyl-CoA <=> H2O + Trans-Oct-2-enoyl-CoA  (cytosol)
   Genes: k141_108_68 or k141_115_135 or k141_122_13 or k141_139_203 or k141_144_5
   Rhea 31199, 31200; KEGG R04746; MetaNetX MNXR97888

43. 3-hydroxyacyl-CoA dehydrogenase (3-oxodecanoyl-CoA), EC 1.1.1.211, 1.1.1.35
   3-Oxodecanoyl-CoA + H+ + NADH <=> (S)-3-Hydroxydecanoyl-CoA + NAD+  (cytosol)
   Genes: k141_115_135 or k141_144_5
   Rhea 31187, 31188; KEGG R04743; MetaNetX MNXR100545

44. 3-hydroxyacyl-CoA dehydratase (3-hydroxydecanoyl-CoA), EC 4.2.1.17, 4.2.1.74
   (S)-3-Hydroxydecanoyl-CoA <=> Trans-Dec-2-enoyl-CoA + H2O  (cytosol)
   Genes: k141_108_68 or k141_115_135 or k141_122_13 or k141_139_203 or k141_144_5
   Rhea 31191, 31192; KEGG R04744; MetaNetX MNXR97889

45. Acyl-CoA dehydrogenase (decanoyl-CoA), EC 1.3.99.3
   Decanoyl-CoA (n-C10:0CoA) + FAD <=> Trans-Dec-2-enoyl-CoA + FADH2  (cytosol)
   Genes: k141_137_6 or k141_139_206
   MetaNetX MNXR95298

46. 3-hydroxyacyl-CoA dehydrogenase (3-oxodecanoyl-CoA), EC 1.1.1.211, 1.1.1.35
   (S)-3-Hydroxydecanoyl-CoA + NAD+ => 3-Oxodecanoyl-CoA + H+ + NADH  (cytosol)
   Genes: k141_115_135 or k141_144_5
   Rhea 31187, 31188; KEGG R04743; MetaNetX MNXR100545

47. Acyl-CoA dehydrogenase (hexanoyl-CoA), EC 1.3.99.3
   FAD + Hexanoyl-CoA (n-C6:0CoA) <=> FADH2 + Trans-Hex-2-enoyl-CoA  (cytosol)
   Genes: k141_137_6 or k141_139_206
   MetaNetX MNXR95303

48. 3-hydroxyacyl-CoA dehydratase (3-hydroxyhexanoyl-CoA), EC 4.2.1.17, 4.2.1.74
   (S)-3-Hydroxyhexanoyl-CoA <=> H2O + Trans-Hex-2-enoyl-CoA  (cytosol)
   Genes: k141_108_68 or k141_115_135 or k141_122_13 or k141_139_203 or k141_144_5
   Rhea 30547, 30548; KEGG R04749; MetaNetX MNXR97886

49. 3-hydroxyacyl-CoA dehydrogenase (3-oxooctanoyl-CoA), EC 1.1.1.211, 1.1.1.35
   3-Oxooctanoyl-CoA + H+ + NADH <=> (S)-3-Hydroxyoctanoyl-CoA + NAD+  (cytosol)
   Genes: k141_115_135 or k141_144_5
   Rhea 31195, 31196; KEGG R04745; MetaNetX MNXR100544

50. 3-hydroxyacyl-CoA dehydrogenase (3-oxooctanoyl-CoA), EC 1.1.1.211, 1.1.1.35
   (S)-3-Hydroxyoctanoyl-CoA + NAD+ => 3-Oxooctanoyl-CoA + H+ + NADH  (cytosol)
   Genes: k141_115_135 or k141_144_5
   Rhea 31195, 31196; KEGG R04745; MetaNetX MNXR100544

51. Acyl-CoA dehydrogenase (butanoyl-CoA), EC 1.3.3.6, 1.3.8.1, 1.3.8.7, 1.3.99.-, 1.3.99.3
   Butanoyl-CoA + FAD => Crotonoyl-CoA + FADH2  (cytosol)
   Genes: k141_137_6 or k141_139_206
   Rhea 24004, 24005; KEGG R01175; MetaNetX MNXR95302

52. 3-hydroxyacyl-CoA dehydrogenase (3-oxohexanoyl-CoA), EC 1.1.1.211, 1.1.1.35
   3-Oxohexanoyl-CoA + H+ + NADH <=> (S)-3-Hydroxyhexanoyl-CoA + NAD+  (cytosol)
   Genes: k141_115_135 or k141_144_5
   Rhea 31143, 31144; KEGG R04748; MetaNetX MNXR100543

53. 3-hydroxyacyl-CoA dehydrogenase (3-oxohexanoyl-CoA), EC 1.1.1.211, 1.1.1.35
   (S)-3-Hydroxyhexanoyl-CoA + NAD+ => 3-Oxohexanoyl-CoA + H+ + NADH  (cytosol)
   Genes: k141_115_135 or k141_144_5
   Rhea 31143, 31144; KEGG R04748; MetaNetX MNXR100543

54. 3-hydroxyacyl-CoA dehydrogenase (acetoacetyl-CoA), EC 1.1.1.35
   (S)-3-Hydroxybutanoyl-CoA + NAD+ => Acetoacetyl-CoA + H+ + NADH  (cytosol)
   Genes: k141_115_135 or k141_144_5
   Rhea 30799, 30800; KEGG R01975; MetaNetX MNXR100541

55. 3-ketoacyl-CoA thiolase, EC 2.3.1.9
   Acetoacetyl-CoA + CoA => 2 Acetyl-CoA  (cytosol)
   Genes: k141_103_156 or k141_115_134 or k141_144_6
   Rhea 21036, 21037; KEGG R00238; MetaNetX MNXR95194

56. 3-hydroxyacyl-CoA dehydrogenase (3-oxooctadecanoyl-CoA), peroxisomal, EC 1.1.1.35
   3-Oxooctadecanoyl-CoA + H+ + NADH <=> (S)-3-Hydroxyoctadecanoyl-CoA + NAD+  (cytosol)
   Genes: k141_115_135 or k141_144_5
   MetaNetX MNXR100549

57. 3-hydroxyacyl-CoA dehydrogenase (3-oxooctadecanoyl-CoA), EC 1.1.1.35
   (S)-3-Hydroxyoctadecanoyl-CoA + NAD+ => 3-Oxooctadecanoyl-CoA + H+ + NADH  (cytosol)
   Genes: k141_115_135 or k141_139_203 or k141_144_5
   MetaNetX MNXR100549